1719.86 (emmamglass/PATHGENN): Metabolism of xenobiotics by cytochrome P450
Organism: Corynebacterium pseudotuberculosis
20 reactions and 3 genes.
The model file names no subsystems; reactions are grouped by the subsystem or pathway that their identifiers have in BiGG, VMH, KEGG or MetaCyc, so a group may be only a fragment of its pathway.
The model names genes by KEGG entries, such as nzo:SAMEA4504057_0298. These are probably homologs, not this organism's own genes.

- Chloral hydrate + NADH + H+ <-> Trichloroethanol + H2O + NAD in the cytosol. Trichloroethanol:NAD+ oxidoreductase (EC 1.1.1.1), encoded by nzo:SAMEA4504057_0298 or cpl:Cp3995_1944.
- 2,3-Epoxyaflatoxin B1 + GSH <-> Aflatoxin B1exo-8,9-epoxide-GSH in the cytosol. glutathione-S-transferase (EC 2.5.1.18), encoded by mrm:A7982_02346.
- 2,2-Dichlorooxirane + GSH <-> 2-(S-Glutathionyl)acetyl chloride + Cl- + H+ in the cytosol. 1,1-Dichloroethylene-Epoxide:Glutathione S-(Chloroepoxyethyl)Transferase [2-(S-Glutathionyl)Acetyl-Chloride-Forming] (EC 2.5.1.18), encoded by mrm:A7982_02346.
- TCE + GSH <-> DCVG + H+ + Cl- in the cytosol. Trichloroethene:Glutathione S-(1,2-Dichlorovinyl)Transferase (EC 2.5.1.18), encoded by mrm:A7982_02346.
- GSH + 2-(S-Glutathionyl)acetyl chloride <-> 2-(S-Glutathionyl)acetyl glutathione + H+ + Cl- in the cytosol. 2-(S-Glutathionyl)Acetyl-Chloride:Glutathione 2-(S-Glutathionyl)Acetyltransferase (EC 2.5.1.18), encoded by mrm:A7982_02346.
- Chloroacetyl chloride + GSH <-> S-(2-Chloroacetyl)glutathione + H+ + Cl- in the cytosol. Chloroacetyl-Chloride:Glutathione S-Chloroacetyltransferase (EC 2.5.1.18), encoded by mrm:A7982_02346.
- 1-Nitronaphthalene-5,6-oxide + GSH <-> 1-Nitro-5-hydroxy-6-glutathionyl-5,6-dihydronaphthalene in the cytosol. 1-Nitro-5-Hydroxy-6-Glutathionyl-5,6-Dihydronaphthalene Glutathione-Lyase (Epoxide-Forming) (EC 2.5.1.18), encoded by mrm:A7982_02346.
- 1-Nitronaphthalene-7,8-oxide + GSH <-> 1-Nitro-7-hydroxy-8-glutathionyl-7,8-dihydronaphthalene in the cytosol. 1-Nitro-7-Hydroxy-8-Glutathionyl-7,8-Dihydronaphthalene Glutathione-Lyase (Epoxide-Forming) (EC 2.5.1.18), encoded by mrm:A7982_02346.
- Bromobenzene-2,3-oxide + GSH <-> 2,3-Dihydro-2-S-glutathionyl-3-hydroxy bromobenzene in the cytosol. 2,3-Dihydro-2-S-Glutathionyl-3-Hydroxy Bromobenzene Glutathione-Lyase (Epoxide-Forming) (EC 2.5.1.18), encoded by mrm:A7982_02346.
- Benzo[a]pyrene-cis-7,8-dihydrodiol + GSH <-> 7,8-Dihydro-7-hydroxy-8-S-glutathionyl-benzo[a]pyrene + H2O in the cytosol. 7,8-dihydro-7-hydroxy-8-S-glutathionyl-benzo[a]pyrene hydrolase (EC 2.5.1.18), encoded by mrm:A7982_02346.
- (1S,2R)-Naphthalene epoxide + GSH <-> (1S)-Hydroxy-(2S)-glutathionyl-1,2-dihydronaphthalene in the cytosol. (1S)-Hydroxy-(2S)-Glutathionyl-1,2-Dihydronaphthalene Glutathione-Lyase (Epoxide-Forming) (EC 2.5.1.18), encoded by mrm:A7982_02346.
- 2,2-Dichloroacetaldehyde + GSH <-> S-(2,2-Dichloro-1-hydroxy)ethyl glutathione in the cytosol. S-(2,2-Dichloro-1-Hydroxy)Ethyl-Glutathione 2,2-Dichloroacetaldehyde-Lyase (Glutathione-Forming) (EC 2.5.1.18), encoded by mrm:A7982_02346.
- Benzo[a]pyrene-4,5-oxide + GSH <-> 4,5-Dihydro-4-hydroxy-5-S-glutathionyl-benzo[a]pyrene in the cytosol. 4,5-Dihydro-4-Hydroxy-5-S-Glutathionyl-Benzo[A]Pyrene Glutathione-Lyase (Epoxide-Forming) (EC 2.5.1.18), encoded by mrm:A7982_02346.
- 2-Bromoacetaldehyde + GSH <-> HBr + S-(Formylmethyl)glutathione + H+ in the cytosol. 2-Bromoacetaldehyde:Glutathione S-(Formylmethyl)Transferase (EC 2.5.1.18), encoded by mrm:A7982_02346.
- 1,2-Dibromoethane + GSH <-> Glutathione episulfonium ion + H+ + 2 HBr in the cytosol. 1,2-Dibromoethane:Glutathione Ethylenetransferase (EC 2.5.1.18), encoded by mrm:A7982_02346.
- GSH + (1S,2R)-Naphthalene epoxide <-> (1R)-Glutathionyl-(2R)-hydroxy-1,2-dihydronaphthalene in the cytosol. (1R)-Glutathionyl-(2R)-Hydroxy-1,2-Dihydronaphthalene Glutathione-Lyase (Epoxide-Forming) (EC 2.5.1.18), encoded by mrm:A7982_02346.
- Bromobenzene-3,4-oxide + GSH <-> 3,4-Dihydro-3-hydroxy-4-S-glutathionyl bromobenzene in the cytosol. 3,4-Dihydro-3-Hydroxy-4-S-Glutathionyl Bromobenzene Glutathione-Lyase (Epoxide-Forming) (EC 2.5.1.18), encoded by mrm:A7982_02346.
- GSH + 1-Nitronaphthalene-5,6-oxide <-> 1-Nitro-5-glutathionyl-6-hydroxy-5,6-dihydronaphthalene in the cytosol. 1-Nitro-5-Glutathionyl-6-Hydroxy-5,6-Dihydronaphthalene Glutathione-Lyase (Epoxide-Forming) (EC 2.5.1.18), encoded by mrm:A7982_02346.
- (1R,2S)-Naphthalene epoxide + GSH <-> (1R)-Hydroxy-(2R)-glutathionyl-1,2-dihydronaphthalene in the cytosol. (1R)-Hydroxy-(2R)-Glutathionyl-1,2-Dihydronaphthalene Glutathione-Lyase (Epoxide-Forming) (EC 2.5.1.18), encoded by mrm:A7982_02346.
- GSH + 1-Nitronaphthalene-7,8-oxide <-> 1-Nitro-7-glutathionyl-8-hydroxy-7,8-dihydronaphthalene in the cytosol. 1-Nitro-7-Glutathionyl-8-Hydroxy-7,8-Dihydronaphthalene Glutathione-Lyase (Epoxide-Forming) (EC 2.5.1.18), encoded by mrm:A7982_02346.